aromatic biogenic amine degradation (bacteria) in Flavonifractor plautii
Subsystem of YL31 (AGStecher/OMM12-Resource), a genome-scale metabolic model of Flavonifractor plautii. It holds 43 reactions and 2 genes.

- H2O + NADP + 2,5-Dioxopentanoate <-> 2 H+ + 2-Oxoglutarate + NADPH in the cytosol. 2,5-dioxopentanoate:NADP+ 5-oxidoreductase (EC 1.2.1.3, 1.1.1.70), encoded by QQR07692_1.
- H2O + NAD + Acetaldehyde -> 2 H+ + NADH + Acetate in the cytosol. Acetaldehyde:NAD+ oxidoreductase (EC 1.2.1.3, 1.1.1.70), encoded by QQR07692_1.
- 2 H+ + NADH + beta-Alanine <-> H2O + NAD + 3-Aminopropanal in the cytosol. 3-aminopropanal:NAD+ oxidoreductase (EC 1.2.1.3, 1.1.1.70), encoded by QQR07692_1.
- H2O + NAD + D-Glyceraldehyde -> 2 H+ + NADH + Glycerate in the cytosol. D-Glyceraldehyde:NAD+ oxidoreductase (EC 1.2.1.3, 1.1.1.70), encoded by QQR07692_1.
- H2O + NADP + 4-Aminobutanal -> 2 H+ + NADPH + GABA in the cytosol. 4-Aminobutyraldehyde:NAD+ oxidoreductase (EC 1.2.1.3, 1.1.1.70), encoded by QQR07692_1.
- H2O + O2 + Tryptamine -> H2O2 + NH3 + Indoleacetaldehyde in the cytosol. Tryptamine:oxygen oxidoreductase(deaminating)(flavin-containing) (EC 1.4.3.4, 1.4.3.9), encoded by QQR07207_1.
- H2O + NAD + Indoleacetaldehyde <-> 2 H+ + NADH + Indoleacetate in the cytosol. Indole-3-acetaldehyde:NAD+ oxidoreductase (EC 1.2.1.3, 1.1.1.70), encoded by QQR07692_1.
- H2O + O2 + Tyramine -> H2O2 + NH3 + 4-Hydroxyphenylacetaldehyde in the cytosol. Tyramine:oxygen oxidoreductase(deaminating)(flavin-containing) (EC 1.4.3.4, 1.4.3.9), encoded by QQR07207_1.
- H2O + O2 + Aminoacetone -> H2O2 + NH3 + 2-Oxopropanal in the cytosol. Aminoacetone:oxygen oxidoreductase(deaminating)(flavin-containing) (EC 1.4.3.4, 1.4.3.9), encoded by QQR07207_1.
- H2O + NAD + 2-Oxopropanal -> 2 H+ + Pyruvate + NADH in the cytosol. ALDEHYDE DEHYDROGENASE (EC 1.2.1.3, 1.1.1.70), encoded by QQR07692_1.
- H2O + O2 + Arterenol -> H2O2 + NH3 + 3,4-Dihydroxymandelaldehyde in the cytosol. 4-[(1R)-2-Amino-1-hydroxyethyl]-1,2-benzenediol:oxygen oxidoreductase(deaminating)(flavin-containing) (EC 1.4.3.4, 1.4.3.9), encoded by QQR07207_1.
- H2O + NAD + 3,4-Dihydroxymandelaldehyde <-> 2 H+ + NADH + Dihydroxymandelic acid in the cytosol. 3,4-Dihydroxymandelaldehyde:NAD+ oxidoreductase (EC 1.2.1.3, 1.1.1.70), encoded by QQR07692_1.
- H2O + NAD + 4-Aminobutanal -> 2 H+ + NADH + GABA in the cytosol. 4-aminobutanal:NAD+ 1-oxidoreductase (EC 1.2.1.3, 1.1.1.70), encoded by QQR07692_1.
- H2O + O2 + Phenethylamine -> H2O2 + NH3 + alpha-Tolualdehyde in the cytosol. Phenethylamine:oxygen oxidoreductase (deaminating) (EC 1.4.3.4, 1.4.3.9), encoded by QQR07207_1.
- H2O + O2 + Serotonin -> H2O2 + NH3 + 5-Hydroxyindoleacetaldehyde in the cytosol. 5-Hydroxytryptamine:oxygen oxidoreductase(deaminating)(flavin-containing) (EC 1.4.3.4, 1.4.3.9), encoded by QQR07207_1.
- H2O + NAD + 5-Hydroxyindoleacetaldehyde <-> 2 H+ + NADH + 5-Hydroxyindoleacetate in the cytosol. 5-Hydroxyindoleacetaldehyde:NAD+ oxidoreductase (EC 1.2.1.3, 1.1.1.70), encoded by QQR07692_1.
- H2O + O2 + L-Adrenaline -> H2O2 + Methanamine + 3,4-Dihydroxymandelaldehyde in the cytosol. 4-[(1R)-1-Hydroxy-2-(methylamino)ethyl]-1,2-benzenediol:oxygen oxidoreductase(deaminating)(flavin-containing) (EC 1.4.3.4, 1.4.3.9), encoded by QQR07207_1.
- H2O + NAD + 2-Propyn-1-al <-> 2 H+ + NADH + Propynoate in the cytosol. 2-Propyn-1-al:NAD+ oxidoreductase (EC 1.2.1.3, 1.1.1.70), encoded by QQR07692_1.
- 2 H2O + NAD + Glucurone -> 3 H+ + NADH + D-Glucarate in the cytosol. D-Glucuronolactone:NAD+ oxidoreductase (EC 1.2.1.3, 1.1.1.70), encoded by QQR07692_1.
- H2O + NAD + 4-Trimethylammoniobutanal <-> 2 H+ + NADH + gamma-butyrobetaine in the cytosol. 4-Trimethylammoniobutanal:NAD+ 1-oxidoreductase (EC 1.2.1.3, 1.1.1.70), encoded by QQR07692_1.
- H2O + NAD + 3-Oxo-2-methylpropanoate <-> 2 H+ + NADH + Methylmalonate in the cytosol. (S)-Methylmalonate semialdehyde:NAD+ oxidoreductase (EC 1.2.1.3, 1.1.1.70), encoded by QQR07692_1.
- H2O + O2 + N-Acetylputrescine -> H2O2 + NH3 + N4-Acetylaminobutanal in the cytosol. N-Acetylputrescine:oxygen oxidoreductase(deaminating)(flavin-containing) (EC 1.4.3.4, 1.4.3.9), encoded by QQR07207_1.
- H2O + NAD + N4-Acetylaminobutanal <-> 2 H+ + NADH + 4-Acetamidobutanoate in the cytosol. N4-Acetylaminobutanal:NAD+ oxidoreductase (EC 1.2.1.3, 1.1.1.70), encoded by QQR07692_1.
- H2O + NAD + Imidazole acetaldehyde <-> 2 H+ + NADH + 4-Imidazoleacetate in the cytosol. Imidazole acetaldehyde:NAD+ oxidoreductase (EC 1.2.1.3, 1.1.1.70), encoded by QQR07692_1.
- H2O + O2 + Dopamine -> H2O2 + NH3 + Protocatechuatealdehyde in the cytosol. 4-(2-Aminoethyl)-1,2-benzenediol:oxygen oxidoreductase(deaminating)(flavin-containing) (EC 1.4.3.4, 1.4.3.9), encoded by QQR07207_1.
- H2O + NAD + Protocatechuatealdehyde <-> 2 H+ + NADH + Homoprotocatechuate in the cytosol. 3,4-Dihydroxyphenylacetaldehyde:NAD+ oxidoreductase (EC 1.2.1.3, 1.1.1.70), encoded by QQR07692_1.
- H2O + NAD + 3alpha,7alpha-Dihydroxy-5beta-cholestan-26-al <-> 2 H+ + NADH + 3alpha,7alpha-Dihydroxy-5beta-cholestanate in the cytosol. 3alpha,7alpha-Dihydroxy-5beta-cholestan-26-al:NAD+ oxidoreductase (EC 1.2.1.3, 1.1.1.70), encoded by QQR07692_1.
- H2O + O2 + 3-Methylhistamine -> H2O2 + NH3 + Methylimidazoleacetaldehyde in the cytosol. N-Methylhistamine:oxygen oxidoreductase (deaminating) (copper-containing) (EC 1.4.3.4, 1.4.3.9), encoded by QQR07207_1.
- H2O + O2 + 3-Methoxytyramine -> H2O2 + NH3 + 3-Methoxy-4-hydroxyphenylacetaldehyde in the cytosol. 3-Methoxytyramine:oxygen oxidoreductase (deaminating) (copper-containing) (EC 1.4.3.4, 1.4.3.9), encoded by QQR07207_1.
- H2O + O2 + L-Normetanephrine -> H2O2 + NH3 + 3-Methoxy-4-hydroxyphenylglycolaldehyde in the cytosol. L-Normetanephrine:oxygen oxidoreductase (deaminating) (copper-containing) (EC 1.4.3.4, 1.4.3.9), encoded by QQR07207_1.
- H2O + NAD + 3-Methoxy-4-hydroxyphenylglycolaldehyde <-> 2 H+ + NADH + Vanillylmandelic acid in the cytosol. 3-Methoxy-4-hydroxyphenylglycolaldehyde:NAD+ oxidoreductase (EC 1.2.1.3, 1.1.1.70), encoded by QQR07692_1.
- H2O + O2 + L-Metanephrine -> H2O2 + Methanamine + 3-Methoxy-4-hydroxyphenylglycolaldehyde in the cytosol. L-Metanephrine:oxygen oxidoreductase (deaminating) (flavin-containing) (EC 1.4.3.4, 1.4.3.9), encoded by QQR07207_1.
- O2 + 3-Hydroxykynurenamine -> H2O2 + NH3 + Quinoline-4,8-diol in the cytosol. 3-Hydroxykynurenamine:oxygen oxidoreductase(deaminating)(flavin-containing) (EC 1.4.3.4, 1.4.3.9), encoded by QQR07207_1.
- O2 + 5-Hydroxykynurenamine -> H2O2 + NH3 + Quinoline-4,6-diol in the cytosol. 5-Hydroxykynurenamine:oxygen oxidoreductase(deaminating)(flavin-containing) (EC 1.4.3.4, 1.4.3.9), encoded by QQR07207_1.
- H2O + NAD + 2-Chloroethanal <-> 2 H+ + NADH + Chloroacetic acid in the cytosol. Chloroacetaldehyde:NAD+ oxidoreductase (EC 1.2.1.3, 1.1.1.70), encoded by QQR07692_1.
- H2O + NAD + Perillaldehyde <-> 2 H+ + NADH + Perillic acid in the cytosol. Aldehyde:NAD+ oxidoreductase (EC 1.2.1.3, 1.1.1.70), encoded by QQR07692_1.
- H2O + NAD + octanal <-> 2 H+ + NADH + octanoate in the cytosol. 1-octanal dehydrogenase (NAD+) (EC 1.2.1.3, 1.1.1.70), encoded by QQR07692_1.
- H2O + NAD + 1-Octanal <-> 2 H+ + NADH + octanoate in the cytosol. fatty aldehyde dehydrogenase (EC 1.2.1.3, 1.1.1.70), encoded by QQR07692_1.
- H2O + O2 + Didemethylcitalopram -> H2O2 + NH3 + Citalopram aldehyde in the cytosol. didemethylcitalopram:oxygen oxidoreductase(deaminating)(flavin-containing) (EC 1.4.3.4, 1.4.3.9), encoded by QQR07207_1.
- H2O + O2 + Citalopram -> H2O2 + Citalopram aldehyde + (CH3)2NH in the cytosol. Citalopram:oxygen oxidoreductase(deaminating)(flavin-containing) (EC 1.4.3.4, 1.4.3.9), encoded by QQR07207_1.
- H2O + O2 + Demethylcitalopram -> H2O2 + Methanamine + Citalopram aldehyde in the cytosol. Demethylcitalopram:oxygen oxidoreductase(deaminating)(flavin-containing) (EC 1.4.3.4, 1.4.3.9), encoded by QQR07207_1.
- H2O + NADP + Acetaldehyde -> 2 H+ + NADPH + Acetate in the cytosol. aldehyde dehydrogenase, putative / antiquitin, putative (EC 1.2.1.3, 1.1.1.70), encoded by QQR07692_1.
- H2O + NAD + 3-Butyn-1-al <-> 2 H+ + NADH + 3-Butynoate in the cytosol. 3-Butyn-1-al:NAD+ oxidoreductase (EC 1.2.1.3, 1.1.1.70), encoded by QQR07692_1.